One subsystem of Tepidimicrobiaceae_MAG_02__testmultiplegenomes_RAST_fbamodel_SEED_model (TheMEMOLab/SalmonMicrobialGenomeAtlas_SMGA), a genome-scale metabolic model of an organism or community that the file does not name: 15 reactions and 6 genes.
The model file names no subsystems; reactions are grouped by the subsystem or pathway that their identifiers have in BiGG, VMH, KEGG or MetaCyc, so a group may be only a fragment of its pathway.

reaction | equation | compartment | EC | gene rule | PMID
ATP:cob(I)yrinic acid-a,c-diamide Cobeta-adenosyltransferase | ATP + H+ + Cob(I)yrinate diamide → Triphosphate + Adenosyl cobyrinate diamide | cytosol_0 | 2.5.1.17 | Tepidimicrobiaceae_MAG_02__testmultiplegenomes.RAST.CDS.1997 or Tepidimicrobiaceae_MAG_02__testmultiplegenomes.RAST.CDS.2634 | -
adenosylcobyric acid synthase (glutamine-hydrolysing) | 4 H2O + 4 ATP + 4 L-Glutamine + Adenosyl cobyrinate diamide → 4 ADP + 4 Phosphate + 4 L-Glutamate + 4 H+ + Adenosylcobyric acid | cytosol_0 | 6.3.5.10 | Tepidimicrobiaceae_MAG_02__testmultiplegenomes.RAST.CDS.1094 | -
ATP:cobinamide Cobeta-adenosyltransferase | ATP + H+ + Cobinamide → Triphosphate + Adenosyl cobinamide | cytosol_0 | 2.5.1.17 | Tepidimicrobiaceae_MAG_02__testmultiplegenomes.RAST.CDS.1997 or Tepidimicrobiaceae_MAG_02__testmultiplegenomes.RAST.CDS.2634 | -
Adenosyl cobinamide kinase | ATP + Adenosyl cobinamide → ADP + H+ + Adenosyl cobinamide phosphate | cytosol_0 | 2.7.1.156 | Tepidimicrobiaceae_MAG_02__testmultiplegenomes.RAST.CDS.1097 | -
Adenosyl cobinamide phosphate guanyltransferase | GTP + Adenosyl cobinamide phosphate → PPi + H+ + Adenosylcobinamide-GDP | cytosol_0 | 2.7.7.62 | Tepidimicrobiaceae_MAG_02__testmultiplegenomes.RAST.CDS.1097 | -
Adenosylcobalamin 5'-phosphate synthase | alpha-Ribazole + Adenosylcobinamide-GDP ⇌ H+ + GMP + Calomide | cytosol_0 | 2.7.8.26 | Tepidimicrobiaceae_MAG_02__testmultiplegenomes.RAST.CDS.1096 | -
rxn04413 | GTP + Adenosyl cobinamide → GDP + H+ + Adenosyl cobinamide phosphate | cytosol_0 | 2.7.1.156 | Tepidimicrobiaceae_MAG_02__testmultiplegenomes.RAST.CDS.1097 | -
ATP:cob(I)alamin Co-beta-adenosyltransferase | ATP + Cbl → Calomide + Triphosphate | cytosol_0 | 2.5.1.17 | Tepidimicrobiaceae_MAG_02__testmultiplegenomes.RAST.CDS.1997 or Tepidimicrobiaceae_MAG_02__testmultiplegenomes.RAST.CDS.2634 | -
S-Adenosyl-L-methionine:uroporphyrin-III C-methyltransferase | 2 H+ + Siroheme ⇌ Sirohydrochlorin + Fe2+ | cytosol_0 | 4.99.1.4 | Tepidimicrobiaceae_MAG_02__testmultiplegenomes.RAST.CDS.1223 | -
5 aminolevulinate hydro lyase adding 5 aminolevulinate and cyclizing porphobilinogen forming | 2 5-Aminolevulinate → 2 H2O + Porphobilinogen + H+ | cytosol_0 | 4.2.1.24 | unknown gene | -
porphobilinogen 4 2 carboxyethyl 3 carboxymethylpyrrol 2 ylmethyltransferase hydrolysing | H2O + 4 Porphobilinogen → 4 NH3 + Hydroxymethylbilane | cytosol_0 | 2.5.1.61, 4.3.1.8 | unknown gene | -
Hydroxymethylbilane hydro-lyase(cyclizing) | Hydroxymethylbilane → UroporphyrinogenIII + H2O | cytosol_0 | 4.2.1.75 | unknown gene | -
S-Adenosyl-L-methionine:uroporphyrin-III C-methyltransferase | Precorrin 2 + NAD → NADH + Sirohydrochlorin + 2 H+ | cytosol_0 | 1.3.1.76 | unknown gene | -
Nicotinate nucleotide dimethylbenzimidazole phospho D ribosyltransferase | Nicotinate ribonucleotide + Dimethylbenzimidazole → alpha-Ribazole 5'-phosphate + Niacin + H+ | cytosol_0 | 2.4.2.21 | unknown gene | -
alpha-ribazole 5-phosphate phosphatase | alpha-Ribazole 5'-phosphate + H2O → alpha-Ribazole + Phosphate | cytosol_0 | 3.1.3.73 | unknown gene | -

Subsystem: Porphyrin and chlorophyll metabolism